AGORA2 Escherichia coli 2865200: Glycerophospholipid metabolism (part 1 of 2)
Organism: Escherichia coli 2865200
204 reactions and 73 genes.

1. 2-Acyl-1-(1-alkenyl)-sn-glycero-3-phosphate hydrolase (AAGPH)
   2-Acyl-1-(1-Alkenyl)-Sn-Glycero-3-Phosphate + H2O <=> 1-Alkenyl-2-acylglycerol + 2 H+ + phosphate  (cytosol)
   Genes: WP_001710390.1

2. CDPcholine:1-alkenyl-2-acylglycerol cholinephosphotransferase (AAGCPT)
   1-Alkenyl-2-acylglycerol + CDPcholine <=> Choline plasmalogen + CMP + H+  (cytosol)
   Genes: WP_001326708.1

3. Acetyl-CoA:1-alkyl-sn-glycero-3-phosphate 2-O-acetyltransferase (AGPAT)
   1-alkyl-sn-glycerol 3-phosphate(1-) + Acetyl-CoA + H+ <=> 2-Acetyl-1-alkyl-sn-glycero-3-phosphate + CoA  (cytosol)
   Genes: WP_000989414.1 or EC2865200_RS15540

4. 14-methyl-hexa-decanoyl-ACP[acyl-carrier-protein] transferase (AIHPDCOATA), EC 2.3.1.180
   14-methyl-hexa-decanoyl-ACP + CoA <=> acyl carrier protein + fa12coa,Anteiso-C17:0 CoA Anteisoheptadecanoyl-CoA  (cytosol)
   Genes: EC2865200_RS18565
   MetaNetX MNXR53361

5. 2-methylbutanoyl-CoA[acyl-carrier-protein] transferase (2MBCOATA), EC 2.3.1.180
   2-methylbutanoyl-CoA(4-) + acyl carrier protein <=> 2-methylbutanoyl-ACP,2-methylbutyryl-ACP + CoA  (cytosol)
   Genes: EC2865200_RS18565
   MetaNetX MNXR53357

6. 12-methyl-tetra-decanoyl-ACP[acyl-carrier-protein] transferase (AIPDCOATA), EC 2.3.1.180
   12-methyl-tetra-decanoyl-ACP + CoA <=> acyl carrier protein + fa4coa,Anteiso-C15:0 CoA Anteisopentadecanoyl-CoA  (cytosol)
   Genes: EC2865200_RS18565
   MetaNetX MNXR53360

7. 2-methylpropionyl-CoA[acyl-carrier-protein] transferase (IBCOATA), EC 2.3.1.180
   acyl carrier protein + isobutyryl-CoA(4-) <=> 2-methylpropionyl-ACP,isobutyryl-ACP + CoA  (cytosol)
   Genes: EC2865200_RS18565
   MetaNetX MNXR53359

8. 14-methyl-pentadecanoyl-ACP[acyl-carrier-protein] transferase (IHDCOATA), EC 2.3.1.180
   14-methyl-pentadecanoyl-ACP + CoA <=> acyl carrier protein + fa6coa,Iso-C16:0 CoA Isohexadecanoyl-CoA  (cytosol)
   Genes: EC2865200_RS18565
   MetaNetX MNXR53365

9. 15-methyl-hexa-decanoyl-ACP[acyl-carrier-protein] transferase (IHPDCOATA), EC 2.3.1.180
   15-methyl-hexa-decanoyl-ACP + CoA <=> acyl carrier protein + fa11coa, Iso-C17:0 CoA Isoheptadecanoyl-CoA  (cytosol)
   Genes: EC2865200_RS18565
   MetaNetX MNXR53363

10. 13-methyl-tetra-decanoyl-ACP[acyl-carrier-protein] transferase (IPDCOATA), EC 2.3.1.180
   13-methyl-tetra-decanoyl-ACP + CoA <=> acyl carrier protein + fa3coa,Iso-C15:0 CoA Isopentadecanoyl-CoA  (cytosol)
   Genes: EC2865200_RS18565
   MetaNetX MNXR53362

11. 12-methyl-tridecanoyl-ACP[acyl-carrier-protein] transferase (ITDCOATA), EC 2.3.1.180
   12-methyl-tridecanoyl-ACP + CoA <=> acyl carrier protein + fa1coa,Iso-C14:0 CoA Isotetradecanoyl-CoA  (cytosol)
   Genes: EC2865200_RS18565
   MetaNetX MNXR53364

12. 3-methylbutanoyl-CoA[acyl-carrier-protein] transferase (IVCOATA), EC 2.3.1.180
   acyl carrier protein + Isovaleryl-CoA <=> 3-methylbutanoyl-ACP,isovaleryl-ACP + CoA  (cytosol)
   Genes: EC2865200_RS18565
   MetaNetX MNXR53358

13. hexadecanoyl-ACP[acyl-carrier-protein] transferase (PMTCOATA), EC 2.3.1.180
   CoA + Palmitoyl-ACP (n-C16:0ACP) <=> acyl carrier protein + Palmitoyl-CoA (n-C16:0CoA)  (cytosol)
   Genes: EC2865200_RS18565
   MetaNetX MNXR78083

14. stearyl-ACP[acyl-carrier-protein] transferase (STCOATA), EC 2.3.1.180
   CoA + Octadecanoyl-ACP (n-C18:0ACP) <=> acyl carrier protein + Stearoyl-CoA (n-C18:0CoA)  (cytosol)
   Genes: EC2865200_RS18565
   MetaNetX MNXR53368

15. tetradecanoyl-ACP[acyl-carrier-protein] transferase (TDCOATA), EC 2.3.1.180
   CoA + Myristoyl-ACP (n-C14:0ACP) <=> acyl carrier protein + Tetradecanoyl-CoA (n-C14:0CoA)  (cytosol)
   Genes: EC2865200_RS18565
   MetaNetX MNXR53366

16. myristoyl-1-acylglycerol-3-phosphate O-acyltransferase (ACOAAGPAT140), EC 2.3.1.51
   1-tetradecanoyl-sn-glycerol 3-phosphate + Tetradecanoyl-CoA (n-C14:0CoA) => CoA + 1,2-ditetradecanoyl-sn-glycerol 3-phosphate  (cytosol)
   Genes: WP_000965712.1 or EC2865200_RS09240
   MetaNetX MNXR94333

17. CDP-diacylglycerol synthetase (n-C14:0) (DASYN140), EC 2.7.7.41
   CTP + H+ + 1,2-ditetradecanoyl-sn-glycerol 3-phosphate => CDP-1,2-ditetradecanoylglycerol + Diphosphate  (cytosol)
   Genes: EC2865200_RS23745 or WP_000922446.1 or EC2865200_RS17110
   MetaNetX MNXR82152

18. CDP-Diacylglycerol pyrophostatase (n-C14:0) (CDAPPA140), EC 3.6.1.26
   CDP-1,2-ditetradecanoylglycerol + H2O => CMP + 2 H+ + 1,2-ditetradecanoyl-sn-glycerol 3-phosphate  (cytosol)
   Genes: WP_000708998.1 or EC2865200_RS04850
   MetaNetX MNXR81884

19. Phosphatidylglycerol synthase (n-C14:0) (PGSA140), EC 2.7.8.5
   CDP-1,2-ditetradecanoylglycerol + Glycerol 3-phosphate => CMP + H+ + Phosphatidylglycerophosphate (ditetradecanoyl, n-C14:0)  (cytosol)
   Genes: WP_001160187.1 or EC2865200_RS14755 or EC2865200_RS17115
   MetaNetX MNXR69693

20. phosphatidylglycerol phosphate phosphatase (n-C14:0) (PGPP140), EC 3.1.3.27
   H2O + Phosphatidylglycerophosphate (ditetradecanoyl, n-C14:0) => Phosphatidylglycerol (ditetradecanoyl, n-C14:0) + phosphate  (cytosol)
   Genes: (WP_001391104.1 or EC2865200_RS22290) or (WP_001256538.1 or EC2865200_RS17635)
   MetaNetX MNXR94243

21. myristoyl-cardiolipin synthase (CLPNS140), EC 2.7.8.-
   2 Phosphatidylglycerol (ditetradecanoyl, n-C14:0) <=> cardiolipin (tetratetradecanoyl, n-C14:0) + Glycerol  (cytosol)
   Genes: EC2865200_RS20300 or EC2865200_RS17905
   MetaNetX MNXR94338

22. palmitoyl-cardiolipin synthase (CLPNS160), EC 2.7.8.-
   2 Phosphatidylglycerol (dihexadecanoyl, n-C16:0) <=> cardiolipin (tetrahexadecanoyl, n-C16:0) + Glycerol  (cytosol)
   Genes: EC2865200_RS17905 or EC2865200_RS20300
   MetaNetX MNXR80553

23. stearoyl-cardiolipin synthase (CLPNS180), EC 2.7.8.-
   2 Phosphatidylglycerol (dioctadecanoyl, n-C18:0) <=> cardiolipin (tetraoctadecanoyl, n-C18:0) + Glycerol  (cytosol)
   Genes: EC2865200_RS17905 or EC2865200_RS20300
   MetaNetX MNXR80555

24. anteisopentadecanoyl-cardiolipin synthase (CLPNSAI15), EC 2.7.8.-
   2 Phosphatidylglycerol (12-methyl-tetradecanoyl, anteiso-C15) <=> cardiolipin (12-methyl-tetradecanoyl, anteiso-C15) + Glycerol  (cytosol)
   Genes: EC2865200_RS17905 or EC2865200_RS20300
   MetaNetX MNXR80560

25. anteisoheptadecanoyl-cardiolipin synthase (CLPNSAI17), EC 2.7.8.-
   2 Phosphatidylglycerol (14-methyl-hexadecanoyl, anteiso-C17) <=> cardiolipin (14-methyl-hexadecanoyl, anteiso-C17) + Glycerol  (cytosol)
   Genes: EC2865200_RS20300 or EC2865200_RS17905
   MetaNetX MNXR80557

26. isotetradecanoyl-cardiolipin synthase (CLPNSI14), EC 2.7.8.-
   2 Phosphatidylglycerol (12-methyltridecanoyl, iso-C14) <=> cardiolipin (12-methyl-tridecanoyl, iso-C14) + Glycerol  (cytosol)
   Genes: EC2865200_RS20300 or EC2865200_RS17905
   MetaNetX MNXR80558

27. isopentadecanoyl-cardiolipin synthase (CLPNSI15), EC 2.7.8.-
   2 Phosphatidylglycerol (13-methyltetradecanoyl, iso-C15) <=> cardiolipin (13-methyl-tetradecanoyl, iso-C15) + Glycerol  (cytosol)
   Genes: EC2865200_RS20300 or EC2865200_RS17905
   MetaNetX MNXR80559

28. isohexadecanoyl-cardiolipin synthase (CLPNSI16), EC 2.7.8.-
   2 Phosphatidylglycerol (14-methylpentadecanoyl, iso-C16) <=> cardiolipin (14-methyl-pentadecanoyl, iso-C16) + Glycerol  (cytosol)
   Genes: EC2865200_RS20300 or EC2865200_RS17905
   MetaNetX MNXR80561

29. isoheptadecanoyl-cardiolipin synthase (CLPNSI17), EC 2.7.8.-
   2 Phosphatidylglycerol (15-methyl-hexadecanoyl, iso-C17) <=> cardiolipin (15-methyl-hexadecanoyl, iso-C17) + Glycerol  (cytosol)
   Genes: EC2865200_RS17905 or EC2865200_RS20300
   MetaNetX MNXR80556

30. Glycerol dehydrogenase (GLYCDx), EC 1.1.1.6
   Glycerol + NAD+ => glycerone + H+ + NADH  (cytosol)
   Genes: (WP_000374004.1 or EC2865200_RS21510 or EC2865200_RS04690) or (EC2865200_RS21510 or EC2865200_RS04690 or WP_000374004.1)
   MetaNetX MNXR69172

31. Glycerol Kinase (GLYK), EC 2.7.1.30
   ATP + Glycerol => ADP + Glycerol 3-phosphate + H+  (cytosol)
   Genes: WP_001484004.1 or EC2865200_RS04810
   Rhea 21647; KEGG R00847; MetaNetX MNXR100348

32. glycerol-3-phosphate acyltransferase (C12:0) (G3PAT120), EC 2.3.1.15
   Dodecanoyl-ACP (n-C12:0ACP) + Glycerol 3-phosphate => 1-acyl-sn-glycerol 3-phosphate(2-) + acyl carrier protein  (cytosol)
   Genes: (EC2865200_RS04265 or WP_001272796.1) or (EC2865200_RS18575 and EC2865200_RS09025)
   MetaNetX MNXR55513

33. 1-tetradecanoyl-sn-glycerol 3-phosphate O-acyltransferase (n-C12:0) (AGPAT120), EC 2.3.1.51
   1-acyl-sn-glycerol 3-phosphate(2-) + Dodecanoyl-ACP (n-C12:0ACP) => acyl carrier protein + 1,2-didodecanoyl-sn-glycerol 3-phosphate  (cytosol)
   Genes: WP_000965712.1 or EC2865200_RS09240
   MetaNetX MNXR68311

34. CDP-diacylglycerol synthetase (n-C12:0) (DASYN120), EC 2.7.7.41
   CTP + H+ + 1,2-didodecanoyl-sn-glycerol 3-phosphate => CDP-1,2-didodecanoylglycerol + Diphosphate  (cytosol)
   Genes: EC2865200_RS23745 or WP_000922446.1 or EC2865200_RS17110
   MetaNetX MNXR68647

35. CDP-Diacylglycerol pyrophostatase (n-C12:0) (CDAPPA120), EC 3.6.1.26
   CDP-1,2-didodecanoylglycerol + H2O => CMP + 2 H+ + 1,2-didodecanoyl-sn-glycerol 3-phosphate  (cytosol)
   Genes: EC2865200_RS04850 or WP_000708998.1
   MetaNetX MNXR68488

36. Phosphatidylglycerol synthase (n-C12:0) (PGSA120), EC 2.7.8.5
   CDP-1,2-didodecanoylglycerol + Glycerol 3-phosphate => CMP + H+ + Phosphatidylglycerophosphate (didodecanoyl, n-C12:0)  (cytosol)
   Genes: EC2865200_RS17115 or EC2865200_RS14755 or WP_001160187.1
   MetaNetX MNXR69692

37. phosphatidylglycerol phosphate phosphatase (n-C14:0) (PGPP120), EC 3.1.3.27
   H2O + Phosphatidylglycerophosphate (didodecanoyl, n-C12:0) => Phosphatidylglycerol (didodecanoyl, n-C12:0) + phosphate  (cytosol)
   Genes: (EC2865200_RS22290 or WP_001391104.1) or (EC2865200_RS17635 or WP_001256538.1)
   MetaNetX MNXR69680

38. Phosphatidylserine syntase (n-C12:0) (PSSA120), EC 2.7.8.8
   CDP-1,2-didodecanoylglycerol + L-serine => CMP + H+ + phosphatidylserine (didodecanoyl, n-C12:0)  (cytosol)
   Genes: EC2865200_RS11380
   MetaNetX MNXR69812

39. Phosphatidylserine decarboxylase (n-C12:0) (PSD120), EC 4.1.1.65
   H+ + phosphatidylserine (didodecanoyl, n-C12:0) => CO2 + phosphatidylethanolamine (didodecanoyl, n-C12:0)  (cytosol)
   Genes: WP_001461947.1 or EC2865200_RS03695
   MetaNetX MNXR84034

40. Lysophospholipase L1 (2-acylglycerophosphotidate, n-C12:0) (LPLIPAL1A120), EC 3.1.1.5
   1-acyl-sn-glycerol 3-phosphate(2-) + H2O => laurate + Glycerol 3-phosphate + H+  (cytosol)
   Genes: WP_000487654.1 or EC2865200_RS05300
   MetaNetX MNXR3269

41. glycerol-3-phosphate acyltransferase (C14:0) (G3PAT140), EC 2.3.1.15
   Glycerol 3-phosphate + Myristoyl-ACP (n-C14:0ACP) => 1-tetradecanoyl-sn-glycerol 3-phosphate + acyl carrier protein  (cytosol)
   Genes: (EC2865200_RS04265 or WP_001272796.1) or (EC2865200_RS09025 and EC2865200_RS18575)
   MetaNetX MNXR69065

42. 1-tetradecanoyl-sn-glycerol 3-phosphate O-acyltransferase (n-C14:0) (AGPAT140), EC 2.3.1.51
   1-tetradecanoyl-sn-glycerol 3-phosphate + Myristoyl-ACP (n-C14:0ACP) => acyl carrier protein + 1,2-ditetradecanoyl-sn-glycerol 3-phosphate  (cytosol)
   Genes: WP_000965712.1 or EC2865200_RS09240
   MetaNetX MNXR81582

43. Lysophospholipase L1 (2-acylglycerophosphotidate, n-C14:0) (LPLIPAL1A140), EC 3.1.1.5
   1-tetradecanoyl-sn-glycerol 3-phosphate + H2O => Glycerol 3-phosphate + H+ + tetradecanoate (n-C14:0)  (cytosol)
   Genes: WP_000487654.1 or EC2865200_RS05300
   MetaNetX MNXR3270

44. glycerol-3-phosphate acyltransferase (C14:1) (G3PAT141), EC 2.3.1.15
   Glycerol 3-phosphate + cis-tetradec-7-enoyl-[acyl-carrier protein] (n-C14:1) => 1-tetradec-7-enoyl-sn-glycerol 3-phosphate + acyl carrier protein  (cytosol)
   Genes: (EC2865200_RS04265 or WP_001272796.1) or (EC2865200_RS09025 and EC2865200_RS18575)
   MetaNetX MNXR69066

45. 1-tetradec-7-enoyl-sn-glycerol 3-phosphate O-acyltransferase (n-C14:1) (AGPAT141), EC 2.3.1.51
   1-tetradec-7-enoyl-sn-glycerol 3-phosphate + cis-tetradec-7-enoyl-[acyl-carrier protein] (n-C14:1) => acyl carrier protein + 1,2-ditetradec-7-enoyl-sn-glycerol 3-phosphate  (cytosol)
   Genes: WP_000965712.1 or EC2865200_RS09240
   MetaNetX MNXR68313

46. CDP-diacylglycerol synthetase (n-C14:1) (DASYN141), EC 2.7.7.41
   CTP + H+ + 1,2-ditetradec-7-enoyl-sn-glycerol 3-phosphate => CDP-1,2-ditetradec-7-enoylglycerol + Diphosphate  (cytosol)
   Genes: EC2865200_RS23745 or WP_000922446.1 or EC2865200_RS17110
   MetaNetX MNXR68649

47. CDP-Diacylglycerol pyrophostatase (n-C14:1) (CDAPPA141), EC 3.6.1.26
   CDP-1,2-ditetradec-7-enoylglycerol + H2O => CMP + 2 H+ + 1,2-ditetradec-7-enoyl-sn-glycerol 3-phosphate  (cytosol)
   Genes: EC2865200_RS04850 or WP_000708998.1
   MetaNetX MNXR68490

48. Phosphatidylglycerol synthase (n-C14:1) (PGSA141), EC 2.7.8.5
   CDP-1,2-ditetradec-7-enoylglycerol + Glycerol 3-phosphate => CMP + H+ + Phosphatidylglycerophosphate (ditetradec-7-enoyl, n-C14:1)  (cytosol)
   Genes: EC2865200_RS17115 or WP_001160187.1 or EC2865200_RS14755
   MetaNetX MNXR69694

49. phosphatidylglycerol phosphate phosphatase (n-C14:1) (PGPP141), EC 3.1.3.27
   H2O + Phosphatidylglycerophosphate (ditetradec-7-enoyl, n-C14:1) => Phosphatidylglycerol (ditetradec-7-enoyl, n-C14:1) + phosphate  (cytosol)
   Genes: (EC2865200_RS22290 or WP_001391104.1) or (EC2865200_RS17635 or WP_001256538.1)
   MetaNetX MNXR94244

50. Phosphatidylserine syntase (n-C14:1) (PSSA141), EC 2.7.8.8
   CDP-1,2-ditetradec-7-enoylglycerol + L-serine => CMP + H+ + phosphatidylserine (ditetradec-7-enoyl, n-C14:1)  (cytosol)
   Genes: EC2865200_RS11380
   MetaNetX MNXR69814

51. Phosphatidylserine decarboxylase (n-C14:1) (PSD141), EC 4.1.1.65
   H+ + phosphatidylserine (ditetradec-7-enoyl, n-C14:1) => CO2 + phosphatidylethanolamine (ditetradec-7-enoyl, n-C14:1)  (cytosol)
   Genes: WP_001461947.1 or EC2865200_RS03695
   MetaNetX MNXR94266

52. Lysophospholipase L1 (2-acylglycerophosphotidate, n-C14:1) (LPLIPAL1A141), EC 3.1.1.5
   1-tetradec-7-enoyl-sn-glycerol 3-phosphate + H2O => Glycerol 3-phosphate + H+ + tetradecenoate (n-C14:1)  (cytosol)
   Genes: WP_000487654.1 or EC2865200_RS05300
   MetaNetX MNXR69333

53. glycerol-3-phosphate acyltransferase (C16:0) (G3PAT160), EC 2.3.1.15
   Glycerol 3-phosphate + Palmitoyl-ACP (n-C16:0ACP) => 1-hexadecanoyl-sn-glycerol 3-phosphate + acyl carrier protein  (cytosol)
   Genes: (EC2865200_RS04265 or WP_001272796.1) or (EC2865200_RS09025 and EC2865200_RS18575)
   MetaNetX MNXR69067

54. palmitoyl-1-acylglycerol-3-phosphate O-acyltransferase (ACOAAGPAT160), EC 2.3.1.51
   1-hexadecanoyl-sn-glycerol 3-phosphate + Palmitoyl-CoA (n-C16:0CoA) => CoA + 1,2-dihexadecanoyl-sn-glycerol 3-phosphate  (cytosol)
   Genes: WP_000965712.1 or EC2865200_RS09240
   MetaNetX MNXR94332

55. CDP-diacylglycerol synthetase (n-C16:0) (DASYN160), EC 2.7.7.41
   CTP + H+ + 1,2-dihexadecanoyl-sn-glycerol 3-phosphate => CDP-1,2-dihexadecanoylglycerol + Diphosphate  (cytosol)
   Genes: EC2865200_RS17110 or EC2865200_RS23745 or WP_000922446.1
   MetaNetX MNXR82153

56. CDP-Diacylglycerol pyrophostatase (n-C16:0) (CDAPPA160), EC 3.6.1.26
   CDP-1,2-dihexadecanoylglycerol + H2O => CMP + 2 H+ + 1,2-dihexadecanoyl-sn-glycerol 3-phosphate  (cytosol)
   Genes: WP_000708998.1 or EC2865200_RS04850
   MetaNetX MNXR81885

57. Phosphatidylglycerol synthase (n-C16:0) (PGSA160), EC 2.7.8.5
   CDP-1,2-dihexadecanoylglycerol + Glycerol 3-phosphate => CMP + H+ + Phosphatidylglycerophosphate (dihexadecanoyl, n-C16:0)  (cytosol)
   Genes: EC2865200_RS17115 or EC2865200_RS14755 or WP_001160187.1
   MetaNetX MNXR69695

58. phosphatidylglycerol phosphate phosphatase (n-C16:0) (PGPP160), EC 3.1.3.27
   H2O + Phosphatidylglycerophosphate (dihexadecanoyl, n-C16:0) => Phosphatidylglycerol (dihexadecanoyl, n-C16:0) + phosphate  (cytosol)
   Genes: (WP_001391104.1 or EC2865200_RS22290) or (WP_001256538.1 or EC2865200_RS17635)
   MetaNetX MNXR69683

59. Phosphatidylserine syntase (n-C16:0) (PSSA160), EC 2.7.8.8
   CDP-1,2-dihexadecanoylglycerol + L-serine => CMP + H+ + phosphatidylserine (dihexadecanoyl, n-C16:0)  (cytosol)
   Genes: EC2865200_RS11380
   MetaNetX MNXR69815

60. Phosphatidylserine decarboxylase (n-C16:0) (PSD160), EC 4.1.1.65
   H+ + phosphatidylserine (dihexadecanoyl, n-C16:0) => CO2 + phosphatidylethanolamine (dihexadecanoyl, n-C16:0)  (cytosol)
   Genes: EC2865200_RS03695 or WP_001461947.1
   MetaNetX MNXR69804

61. 1-hexadecanoyl-sn-glycerol 3-phosphate O-acyltransferase (n-C16:0) (AGPAT160), EC 2.3.1.51
   1-hexadecanoyl-sn-glycerol 3-phosphate + Palmitoyl-ACP (n-C16:0ACP) => acyl carrier protein + 1,2-dihexadecanoyl-sn-glycerol 3-phosphate  (cytosol)
   Genes: WP_000965712.1 or EC2865200_RS09240
   MetaNetX MNXR81583

62. Lysophospholipase L1 (2-acylglycerophosphotidate, n-C16:0) (LPLIPAL1A160), EC 3.1.1.5
   1-hexadecanoyl-sn-glycerol 3-phosphate + H2O => Glycerol 3-phosphate + H+ + Hexadecanoate (n-C16:0)  (cytosol)
   Genes: EC2865200_RS05300 or WP_000487654.1
   MetaNetX MNXR69334

63. glycerol-3-phosphate acyltransferase (C16:1) (G3PAT161), EC 2.3.1.15
   Glycerol 3-phosphate + cis-hexadec-9-enoyl-[acyl-carrier protein] (n-C16:1) => 1-hexadec-9-enoyl-sn-glycerol 3-phosphate + acyl carrier protein  (cytosol)
   Genes: (WP_001272796.1 or EC2865200_RS04265) or (EC2865200_RS09025 and EC2865200_RS18575)
   MetaNetX MNXR82925

64. 1-hexadec-7-enoyl-sn-glycerol 3-phosphate O-acyltransferase (n-C16:1) (AGPAT161), EC 2.3.1.51
   1-hexadec-9-enoyl-sn-glycerol 3-phosphate + cis-hexadec-9-enoyl-[acyl-carrier protein] (n-C16:1) => acyl carrier protein + 1,2-dihexadec-9-enoyl-sn-glycerol 3-phosphate  (cytosol)
   Genes: WP_000965712.1 or EC2865200_RS09240
   MetaNetX MNXR81585

65. CDP-diacylglycerol synthetase (n-C16:1) (DASYN161), EC 2.7.7.41
   CTP + H+ + 1,2-dihexadec-9-enoyl-sn-glycerol 3-phosphate => CDP-1,2-dihexadec-9-enoylglycerol + Diphosphate  (cytosol)
   Genes: WP_000922446.1 or EC2865200_RS23745 or EC2865200_RS17110
   MetaNetX MNXR68652

66. CDP-Diacylglycerol pyrophostatase (n-C16:1) (CDAPPA161), EC 3.6.1.26
   CDP-1,2-dihexadec-9-enoylglycerol + H2O => CMP + 2 H+ + 1,2-dihexadec-9-enoyl-sn-glycerol 3-phosphate  (cytosol)
   Genes: EC2865200_RS04850 or WP_000708998.1
   MetaNetX MNXR68493

67. Phosphatidylglycerol synthase (n-C16:1) (PGSA161), EC 2.7.8.5
   CDP-1,2-dihexadec-9-enoylglycerol + Glycerol 3-phosphate => CMP + H+ + Phosphatidylglycerophosphate (dihexadec-9-enoyl, n-C16:1)  (cytosol)
   Genes: EC2865200_RS17115 or EC2865200_RS14755 or WP_001160187.1
   MetaNetX MNXR69697

68. phosphatidylglycerol phosphate phosphatase (n-C16:1) (PGPP161), EC 3.1.3.27
   H2O + Phosphatidylglycerophosphate (dihexadec-9-enoyl, n-C16:1) => Phosphatidylglycerol (dihexadec-9-enoyl, n-C16:1) + phosphate  (cytosol)
   Genes: (WP_001391104.1 or EC2865200_RS22290) or (WP_001256538.1 or EC2865200_RS17635)
   MetaNetX MNXR69685

69. Phosphatidylserine syntase (n-C16:1) (PSSA161), EC 2.7.8.8
   CDP-1,2-dihexadec-9-enoylglycerol + L-serine => CMP + H+ + phosphatidylserine (dihexadec-9-enoyl, n-C16:1)  (cytosol)
   Genes: EC2865200_RS11380
   MetaNetX MNXR69816

70. Phosphatidylserine decarboxylase (n-C16:1) (PSD161), EC 4.1.1.65
   H+ + phosphatidylserine (dihexadec-9-enoyl, n-C16:1) => CO2 + phosphatidylethanolamine (dihexadec-9enoyl, n-C16:1)  (cytosol)
   Genes: EC2865200_RS03695 or WP_001461947.1
   MetaNetX MNXR84036

71. Lysophospholipase L1 (2-acylglycerophosphotidate, n-C16:1) (LPLIPAL1A161), EC 3.1.1.5
   1-hexadec-9-enoyl-sn-glycerol 3-phosphate + H2O => Glycerol 3-phosphate + H+ + Hexadecenoate (n-C16:1)  (cytosol)
   Genes: EC2865200_RS05300 or WP_000487654.1
   MetaNetX MNXR80380

72. glycerol-3-phosphate acyltransferase (C18:0) (G3PAT180), EC 2.3.1.15
   Glycerol 3-phosphate + Octadecanoyl-ACP (n-C18:0ACP) => 1-octadecanoyl-sn-glycerol 3-phosphate + acyl carrier protein  (cytosol)
   Genes: (EC2865200_RS04265 or WP_001272796.1) or (EC2865200_RS09025 and EC2865200_RS18575)
   MetaNetX MNXR82926

73. stearoyl-1-acylglycerol-3-phosphate O-acyltransferase (ACOAAGPAT180), EC 2.3.1.51
   1-octadecanoyl-sn-glycerol 3-phosphate + Stearoyl-CoA (n-C18:0CoA) => CoA + 1,2-dioctadecanoyl-sn-glycerol 3-phosphate  (cytosol)
   Genes: WP_000965712.1 or EC2865200_RS09240
   MetaNetX MNXR94334

74. CDP-diacylglycerol synthetase (n-C18:0) (DASYN180), EC 2.7.7.41
   CTP + H+ + 1,2-dioctadecanoyl-sn-glycerol 3-phosphate => CDP-1,2-dioctadecanoylglycerol + Diphosphate  (cytosol)
   Genes: EC2865200_RS17110 or EC2865200_RS23745 or WP_000922446.1
   MetaNetX MNXR82154

75. CDP-Diacylglycerol pyrophostatase (n-C18:0) (CDAPPA180), EC 3.6.1.26
   CDP-1,2-dioctadecanoylglycerol + H2O => CMP + 2 H+ + 1,2-dioctadecanoyl-sn-glycerol 3-phosphate  (cytosol)
   Genes: WP_000708998.1 or EC2865200_RS04850
   MetaNetX MNXR81886

76. Phosphatidylglycerol synthase (n-C18:0) (PGSA180), EC 2.7.8.5
   CDP-1,2-dioctadecanoylglycerol + Glycerol 3-phosphate => CMP + H+ + Phosphatidylglycerophosphate (dioctadecanoyl, n-C18:0)  (cytosol)
   Genes: WP_001160187.1 or EC2865200_RS14755 or EC2865200_RS17115
   MetaNetX MNXR69698

77. phosphatidylglycerol phosphate phosphatase (n-C18:0) (PGPP180), EC 3.1.3.27
   H2O + Phosphatidylglycerophosphate (dioctadecanoyl, n-C18:0) => Phosphatidylglycerol (dioctadecanoyl, n-C18:0) + phosphate  (cytosol)
   Genes: (WP_001391104.1 or EC2865200_RS22290) or (EC2865200_RS17635 or WP_001256538.1)
   MetaNetX MNXR69686

78. Phosphatidylserine syntase (n-C18:0) (PSSA180), EC 2.7.8.8
   CDP-1,2-dioctadecanoylglycerol + L-serine => CMP + H+ + phosphatidylserine (dioctadecanoyl, n-C18:0)  (cytosol)
   Genes: EC2865200_RS11380
   MetaNetX MNXR69817

79. Phosphatidylserine decarboxylase (n-C18:0) (PSD180), EC 4.1.1.65
   H+ + phosphatidylserine (dioctadecanoyl, n-C18:0) => CO2 + phosphatidylethanolamine (dioctadecanoyl, n-C18:0)  (cytosol)
   Genes: WP_001461947.1 or EC2865200_RS03695
   MetaNetX MNXR69806

80. 1-octadecanoyl-sn-glycerol 3-phosphate O-acyltransferase (n-C18:0) (AGPAT180), EC 2.3.1.51
   1-octadecanoyl-sn-glycerol 3-phosphate + Octadecanoyl-ACP (n-C18:0ACP) => acyl carrier protein + 1,2-dioctadecanoyl-sn-glycerol 3-phosphate  (cytosol)
   Genes: EC2865200_RS09240 or WP_000965712.1
   MetaNetX MNXR81586

81. Lysophospholipase L1 (2-acylglycerophosphotidate, n-C18:0) (LPLIPAL1A180), EC 3.1.1.5
   1-octadecanoyl-sn-glycerol 3-phosphate + H2O => Glycerol 3-phosphate + H+ + octadecanoate (n-C18:0)  (cytosol)
   Genes: EC2865200_RS05300 or WP_000487654.1
   MetaNetX MNXR69336

82. glycerol-3-phosphate acyltransferase (C18:1) (G3PAT181), EC 2.3.1.15
   Glycerol 3-phosphate + cis-octadec-11-enoyl-[acyl-carrier protein] (n-C18:1) => 1-octadec-11-enoyl-sn-glycerol 3-phosphate + acyl carrier protein  (cytosol)
   Genes: (WP_001272796.1 or EC2865200_RS04265) or (EC2865200_RS18575 and EC2865200_RS09025)
   MetaNetX MNXR82928

83. 1-octadec-7-enoyl-sn-glycerol 3-phosphate O-acyltransferase (n-C18:1) (AGPAT181), EC 2.3.1.51
   1-octadec-11-enoyl-sn-glycerol 3-phosphate + cis-octadec-11-enoyl-[acyl-carrier protein] (n-C18:1) => acyl carrier protein + 1,2-dioctadec-11-enoyl-sn-glycerol 3-phosphate  (cytosol)
   Genes: EC2865200_RS09240 or WP_000965712.1
   MetaNetX MNXR81588

84. CDP-diacylglycerol synthetase (n-C18:1) (DASYN181), EC 2.7.7.41
   CTP + H+ + 1,2-dioctadec-11-enoyl-sn-glycerol 3-phosphate => CDP-1,2-dioctadec-11-enoylglycerol + Diphosphate  (cytosol)
   Genes: EC2865200_RS17110 or EC2865200_RS23745 or WP_000922446.1
   MetaNetX MNXR68654

85. CDP-Diacylglycerol pyrophostatase (n-C18:1) (CDAPPA181), EC 3.6.1.26
   CDP-1,2-dioctadec-11-enoylglycerol + H2O => CMP + 2 H+ + 1,2-dioctadec-11-enoyl-sn-glycerol 3-phosphate  (cytosol)
   Genes: EC2865200_RS04850 or WP_000708998.1
   MetaNetX MNXR68495

86. Phosphatidylglycerol synthase (n-C18:1) (PGSA181), EC 2.7.8.5
   CDP-1,2-dioctadec-11-enoylglycerol + Glycerol 3-phosphate => CMP + H+ + Phosphatidylglycerophosphate (dioctadec-11-enoyl, n-C18:1)  (cytosol)
   Genes: WP_001160187.1 or EC2865200_RS14755 or EC2865200_RS17115
   MetaNetX MNXR69699

87. phosphatidylglycerol phosphate phosphatase (n-C18:1) (PGPP181), EC 3.1.3.27
   H2O + Phosphatidylglycerophosphate (dioctadec-11-enoyl, n-C18:1) => Phosphatidylglycerol (dioctadec-11-enoyl, n-C18:1) + phosphate  (cytosol)
   Genes: (EC2865200_RS22290 or WP_001391104.1) or (WP_001256538.1 or EC2865200_RS17635)
   MetaNetX MNXR69687

88. Phosphatidylserine syntase (n-C18:1) (PSSA181), EC 2.7.8.8
   CDP-1,2-dioctadec-11-enoylglycerol + L-serine => CMP + H+ + phosphatidylserine (dioctadec-11-enoyl, n-C18:1)  (cytosol)
   Genes: EC2865200_RS11380
   MetaNetX MNXR69818

89. Phosphatidylserine decarboxylase (n-C18:1) (PSD181), EC 4.1.1.65
   H+ + phosphatidylserine (dioctadec-11-enoyl, n-C18:1) => CO2 + phosphatidylethanolamine (dioctadec-11-enoyl, n-C18:1)  (cytosol)
   Genes: EC2865200_RS03695 or WP_001461947.1
   MetaNetX MNXR69807

90. Lysophospholipase L1 (2-acylglycerophosphotidate, n-C18:1) (LPLIPAL1A181), EC 3.1.1.5
   1-octadec-11-enoyl-sn-glycerol 3-phosphate + H2O => Glycerol 3-phosphate + H+ + octadecenoate (n-C18:1)  (cytosol)
   Genes: WP_000487654.1 or EC2865200_RS05300
   MetaNetX MNXR69337

91. anteisopentadecanoyl-glycerol-3-phosphate O-acyltransferase (G3PATAI15), EC 2.3.1.15
   fa4coa,Anteiso-C15:0 CoA Anteisopentadecanoyl-CoA + Glycerol 3-phosphate + H+ => 1-anteisopentadecanoyl-sn-glycerol 3-phosphate (12-methyl-tetradecanoyl, anteiso-C15) + CoA  (cytosol)
   Genes: (EC2865200_RS04265 or WP_001272796.1) or (EC2865200_RS18575 and EC2865200_RS09025)
   MetaNetX MNXR28666

92. anteisopentadecanoyl-1-acylglycerol-3-phosphate O-acyltransferase (ACOAAGPATAI15), EC 2.3.1.51
   1-anteisopentadecanoyl-sn-glycerol 3-phosphate (12-methyl-tetradecanoyl, anteiso-C15) + fa4coa,Anteiso-C15:0 CoA Anteisopentadecanoyl-CoA => CoA + H+ + 1,2-dianteisopentadecanoyl-sn-glycerol 3-phosphate (12-methyl-tetradecanoyl, anteiso-C15)  (cytosol)
   Genes: WP_000965712.1 or EC2865200_RS09240
   MetaNetX MNXR28675

93. anteisopentadecanoyl-phosphatidate cytidylyltransferase (DASYNAI15), EC 2.7.7.41
   CTP + H+ + 1,2-dianteisopentadecanoyl-sn-glycerol 3-phosphate (12-methyl-tetradecanoyl, anteiso-C15) => CDP-1,2-dianteisopentadecanoylglycerol (12-methyl-tetradecanoyl, anteiso-C15) + Diphosphate  (cytosol)
   Genes: EC2865200_RS23745 or WP_000922446.1 or EC2865200_RS17110
   MetaNetX MNXR80505

94. anteisopentadecanoyl-CDPdiacylglycerolsn-glycerol-3-phosphate 3-phosphatidyltransferase (PGSAAI15), EC 2.7.8.5
   CDP-1,2-dianteisopentadecanoylglycerol (12-methyl-tetradecanoyl, anteiso-C15) + Glycerol 3-phosphate => CMP + H+ + Phosphatidylglycerophosphate (12-methyl-tetradecanoyl, anteiso-C15)  (cytosol)
   Genes: EC2865200_RS14755 or WP_001160187.1 or EC2865200_RS17115
   MetaNetX MNXR28720

95. anteisopentadecanoyl-Phosphatidylglycerophosphate phosphohydrolase (PGPPAI15), EC 3.1.3.27
   H2O + Phosphatidylglycerophosphate (12-methyl-tetradecanoyl, anteiso-C15) => Phosphatidylglycerol (12-methyl-tetradecanoyl, anteiso-C15) + phosphate  (cytosol)
   Genes: (EC2865200_RS22290 or WP_001391104.1) or (EC2865200_RS17635 or WP_001256538.1)
   MetaNetX MNXR28726

96. anteisopentadecanoyl-CDPdiacylglycerol-serine O-phosphatidyltransferase (PSSAAI15), EC 2.7.8.8
   CDP-1,2-dianteisopentadecanoylglycerol (12-methyl-tetradecanoyl, anteiso-C15) + L-serine => CMP + H+ + Phosphatidylserine (12-methyl-tetradecanoyl, anteiso-C15)  (cytosol)
   Genes: EC2865200_RS11380
   MetaNetX MNXR28687

97. anteisopentadecanoyl-phosphatidylserine decarboxylase (PSDAI15), EC 4.1.1.65
   H+ + Phosphatidylserine (12-methyl-tetradecanoyl, anteiso-C15) => CO2 + Phosphatidylethanolamine (12-methyl-tetradecanoyl, anteiso-C15)  (cytosol)
   Genes: WP_001461947.1 or EC2865200_RS03695
   MetaNetX MNXR28693

98. anteisoheptadecanoyl-glycerol-3-phosphate O-acyltransferase (G3PATAI17), EC 2.3.1.15
   fa12coa,Anteiso-C17:0 CoA Anteisoheptadecanoyl-CoA + Glycerol 3-phosphate => 1-anteisoheptadecanoyl-sn-glycerol 3-phosphate (14-methyl-hexadecanoyl, anteiso-C17) + CoA  (cytosol)
   Genes: (WP_001272796.1 or EC2865200_RS04265) or (EC2865200_RS09025 and EC2865200_RS18575)
   MetaNetX MNXR28663

99. anteisoheptadecanoyl-1-acylglycerol-3-phosphate O-acyltransferase (ACOAAGPATAI17), EC 2.3.1.51
   1-anteisoheptadecanoyl-sn-glycerol 3-phosphate (14-methyl-hexadecanoyl, anteiso-C17) + fa12coa,Anteiso-C17:0 CoA Anteisoheptadecanoyl-CoA => CoA + 1,2-dianteisoheptadecanoyl-sn-glycerol 3-phosphate (14-methyl-hexadecanoyl, anteiso-C17)  (cytosol)
   Genes: EC2865200_RS09240 or WP_000965712.1
   MetaNetX MNXR28671

100. anteisoheptadecanoyl-phosphatidate cytidylyltransferase (DASYNAI17), EC 2.7.7.41
   CTP + H+ + 1,2-dianteisoheptadecanoyl-sn-glycerol 3-phosphate (14-methyl-hexadecanoyl, anteiso-C17) => CDP-1,2-dianteisoheptadecanoylglycerol (14-methyl-hexadecanoyl, anteiso-C17) + Diphosphate  (cytosol)
   Genes: WP_000922446.1 or EC2865200_RS23745 or EC2865200_RS17110
   MetaNetX MNXR80502

101. anteisoheptadecanoyl-CDPdiacylglycerolsn-glycerol-3-phosphate 3-phosphatidyltransferase (PGSAAI17), EC 2.7.8.5
   CDP-1,2-dianteisoheptadecanoylglycerol (14-methyl-hexadecanoyl, anteiso-C17) + Glycerol 3-phosphate => CMP + H+ + Phosphatidylglycerophosphate (14-methyl-hexadecanoyl, anteiso-C17)  (cytosol)
   Genes: EC2865200_RS14755 or WP_001160187.1 or EC2865200_RS17115
   MetaNetX MNXR28717

102. anteisoheptadecanoyl-Phosphatidylglycerophosphate phosphohydrolase (PGPPAI17), EC 3.1.3.27
   H2O + Phosphatidylglycerophosphate (14-methyl-hexadecanoyl, anteiso-C17) => Phosphatidylglycerol (14-methyl-hexadecanoyl, anteiso-C17) + phosphate  (cytosol)
   Genes: (WP_001391104.1 or EC2865200_RS22290) or (WP_001256538.1 or EC2865200_RS17635)
   MetaNetX MNXR28723

103. anteisoheptadecanoyl-CDPdiacylglycerol-serine O-phosphatidyltransferase (PSSAAI17), EC 2.7.8.8
   CDP-1,2-dianteisoheptadecanoylglycerol (14-methyl-hexadecanoyl, anteiso-C17) + L-serine => CMP + H+ + Phosphatidylserine (14-methyl-hexadecanoyl, anteiso-C17)  (cytosol)
   Genes: EC2865200_RS11380
   MetaNetX MNXR28684